A KEGG organism pathway
Organism: Solanum stenotomum (Eukaryotes > Plants > Eudicots > Nightshade family)
Genes are placed on KEGG's reference pathway by orthology. The organism may not use every step.

Reaction sequence 1:
Step 1: Pyruvate => (S)-2-Acetolactate. (S)-2-Acetolactate + CO2 <=> 2 Pyruvate (R00226, EC 2.2.1.6). Catalysed by acetolactate synthase I/II/III large subunit: 125857651, 125874212, 125876285; acetolactate synthase I/III small subunit: 125843600, 125848125.
Step 2: (S)-2-Acetolactate <=> 3-Hydroxy-3-methyl-2-oxobutanoic acid (R05071, EC 1.1.1.86). Catalysed by ketol-acid reductoisomerase: 125869322, 125875841.
Step 3: 3-Hydroxy-3-methyl-2-oxobutanoic acid => (R)-2,3-Dihydroxy-3-methylbutanoate. (R)-2,3-Dihydroxy-3-methylbutanoate + NADP+ <=> 3-Hydroxy-3-methyl-2-oxobutanoic acid + NADPH + H+ (R04440, EC 1.1.1.86). Catalysed by ketol-acid reductoisomerase: 125869322, 125875841.
Alternative to steps 2-3: (S)-2-Acetolactate => (R)-2,3-Dihydroxy-3-methylbutanoate. (R)-2,3-Dihydroxy-3-methylbutanoate + NADP+ <=> (S)-2-Acetolactate + NADPH + H+ (R04439, EC 1.1.1.86). Catalysed by ketol-acid reductoisomerase: 125869322, 125875841.
Step 4: (R)-2,3-Dihydroxy-3-methylbutanoate => 3-Methyl-2-oxobutanoic acid. (R)-2,3-Dihydroxy-3-methylbutanoate <=> 3-Methyl-2-oxobutanoic acid + H2O (R04441, EC 4.2.1.9). Catalysed by dihydroxy-acid dehydratase: 125852457, 125862291.
Step 5: 3-Methyl-2-oxobutanoic acid <=> L-Valine. L-Valine + 2-Oxoglutarate <=> 3-Methyl-2-oxobutanoic acid + L-Glutamate (R01214, EC 2.6.1.42). Catalysed by branched-chain amino acid aminotransferase: 125846366, 125855530, 125855531, 125859846, 125863148, 125863149, 125875695.
Step 6: New starting compound: 2-Oxobutanoate => (S)-2-Aceto-2-hydroxybutanoate. Pyruvate + 2-Oxobutanoate <=> (S)-2-Aceto-2-hydroxybutanoate + CO2 (R08648, EC 2.2.1.6). Catalysed by acetolactate synthase I/II/III large subunit: 125857651, 125874212, 125876285; acetolactate synthase I/III small subunit: 125843600, 125848125.
Step 7: (S)-2-Aceto-2-hydroxybutanoate <=> (R)-3-Hydroxy-3-methyl-2-oxopentanoate (R05069, EC 1.1.1.86). Catalysed by ketol-acid reductoisomerase: 125869322, 125875841.
Step 8: (R)-3-Hydroxy-3-methyl-2-oxopentanoate => (R)-2,3-Dihydroxy-3-methylpentanoate. (R)-2,3-Dihydroxy-3-methylpentanoate + NADP+ <=> (R)-3-Hydroxy-3-methyl-2-oxopentanoate + NADPH + H+ (R05068, EC 1.1.1.86). Catalysed by ketol-acid reductoisomerase: 125869322, 125875841.
Step 9: (R)-2,3-Dihydroxy-3-methylpentanoate => (S)-3-Methyl-2-oxopentanoic acid. (R)-2,3-Dihydroxy-3-methylpentanoate <=> (S)-3-Methyl-2-oxopentanoic acid + H2O (R05070, EC 4.2.1.9). Catalysed by dihydroxy-acid dehydratase: 125852457, 125862291.
Step 10: (S)-3-Methyl-2-oxopentanoic acid <=> L-Isoleucine. L-Isoleucine + 2-Oxoglutarate <=> (S)-3-Methyl-2-oxopentanoic acid + L-Glutamate (R02199, EC 2.6.1.42). Catalysed by branched-chain amino acid aminotransferase: 125846366, 125855530, 125855531, 125859846, 125863148, 125863149, 125875695.

Reaction sequence 2:
Step 1: Oxaloacetate + Acetyl-CoA => Citrate. Citrate + CoA <=> Acetyl-CoA + H2O + Oxaloacetate (R00351, EC 2.3.3.1). Catalysed by citrate synthase: 125868043, 125876594, 125878489.
Step 2: Citrate => Isocitrate. Citrate <=> cis-Aconitate + H2O (R01325, EC 4.2.1.3). Catalysed by aconitate hydratase: 125861229, 125876851. Then: Isocitrate <=> cis-Aconitate + H2O (R01900, EC 4.2.1.3). Catalysed by aconitate hydratase: 125861229, 125876851. Alternatively: Citrate <=> Isocitrate (R01324, EC 4.2.1.3). Catalysed by aconitate hydratase: 125861229, 125876851.
Step 3: Isocitrate => 2-Oxoglutarate. Isocitrate + NADP+ <=> Oxalosuccinate + NADPH + H+ (R01899, EC 1.1.1.42). Catalysed by isocitrate dehydrogenase: 125844764, 125847554, 125871596. Then: Oxalosuccinate <=> 2-Oxoglutarate + CO2 (R00268, EC 1.1.1.42). Catalysed by isocitrate dehydrogenase: 125844764, 125847554, 125871596. Alternatively: Isocitrate + NADP+ <=> 2-Oxoglutarate + CO2 + NADPH + H+ (R00267, EC 1.1.1.42). Catalysed by isocitrate dehydrogenase: 125844764, 125847554, 125871596. Alternatively: Isocitrate + NAD+ <=> 2-Oxoglutarate + CO2 + NADH + H+ (R00709, EC 1.1.1.41). Catalysed by isocitrate dehydrogenase (NAD+): 125846799, 125849218, 125866107, 125878317.

Reaction sequence 3:
Step 1: L-Glutamate => N-Acetyl-L-glutamate. Acetyl-CoA + L-Glutamate <=> CoA + N-Acetyl-L-glutamate (R00259, EC 2.3.1.1). Catalysed by glutamate N-acetyltransferase / amino-acid N-acetyltransferase: 125871195; amino-acid N-acetyltransferase: 125846871, 125859842.
Step 2: N-Acetyl-L-glutamate => N-Acetyl-L-glutamate 5-phosphate. ATP + N-Acetyl-L-glutamate <=> ADP + N-Acetyl-L-glutamate 5-phosphate (R02649, EC 2.7.2.8). Catalysed by acetylglutamate kinase: 125852303.
Step 3: N-Acetyl-L-glutamate 5-phosphate => N-Acetyl-L-glutamate 5-semialdehyde. N-Acetyl-L-glutamate 5-semialdehyde + Orthophosphate + NADP+ <=> N-Acetyl-L-glutamate 5-phosphate + NADPH + H+ (R03443, EC 1.2.1.38). Catalysed by N-acetyl-gamma-glutamyl-phosphate reductase: 125847934.
Step 4: N-Acetyl-L-glutamate 5-semialdehyde => N-Acetylornithine. N-Acetylornithine + 2-Oxoglutarate <=> N-Acetyl-L-glutamate 5-semialdehyde + L-Glutamate (R02283, EC 2.6.1.11). Catalysed by acetylornithine aminotransferase: 125841268.
Step 5: N-Acetylornithine => L-Ornithine. N-Acetylornithine + H2O <=> Acetate + L-Ornithine (R00669, EC 3.5.1.14, 3.5.1.16). Catalysed by acetylornithine deacetylase: 125878518, 125878519, 125878520; aminoacylase: 125843613, 125870979. Alternatively: N-Acetylornithine + L-Glutamate <=> L-Ornithine + N-Acetyl-L-glutamate (R02282, EC 2.3.1.35). Catalysed by glutamate N-acetyltransferase / amino-acid N-acetyltransferase: 125871195.

Reaction sequence 4:
Step 1: 3-Methyl-2-oxobutanoic acid + Acetyl-CoA => alpha-Isopropylmalate. alpha-Isopropylmalate + CoA <=> Acetyl-CoA + 3-Methyl-2-oxobutanoic acid + H2O (R01213, EC 2.3.3.13). Catalysed by 2-isopropylmalate synthase: 125842350, 125842567, 125872695.
Step 2: alpha-Isopropylmalate => (2R,3S)-3-Isopropylmalate. alpha-Isopropylmalate <=> 2-Isopropylmaleate + H2O (R03968, EC 4.2.1.33). Catalysed by 3-isopropylmalate/(R)-2-methylmalate dehydratase large subunit: 125858494; 3-isopropylmalate/(R)-2-methylmalate dehydratase small subunit: 125874062. Then: (2R,3S)-3-Isopropylmalate <=> 2-Isopropylmaleate + H2O (R04001, EC 4.2.1.33). Catalysed by 3-isopropylmalate/(R)-2-methylmalate dehydratase large subunit: 125858494; 3-isopropylmalate/(R)-2-methylmalate dehydratase small subunit: 125874062.
Step 3: (2R,3S)-3-Isopropylmalate => 4-Methyl-2-oxopentanoate. (2R,3S)-3-Isopropylmalate + NAD+ <=> (2S)-2-Isopropyl-3-oxosuccinate + NADH + H+ (R04426, EC 1.1.1.85). Catalysed by 3-isopropylmalate dehydrogenase: 125867651. Then: 4-Methyl-2-oxopentanoate + CO2 <=> (2S)-2-Isopropyl-3-oxosuccinate (R01652). Non-enzymatic.

Reaction sequence 5 (genes listed for only part of it):
Step 1: Pyruvate => (R)-2-Methylmalate. Reaction R07399. No gene is listed for this step.
Step 2: (R)-2-Methylmalate => 2-Methylmaleate. (R)-2-Methylmalate <=> 2-Methylmaleate + H2O (R03896, EC 4.2.1.35). Catalysed by 3-isopropylmalate/(R)-2-methylmalate dehydratase large subunit: 125858494; 3-isopropylmalate/(R)-2-methylmalate dehydratase small subunit: 125874062.
Step 3: 2-Methylmaleate => D-erythro-3-Methylmalate. 2-Methylmaleate + H2O <=> D-erythro-3-Methylmalate (R03898, EC 4.2.1.35). Catalysed by 3-isopropylmalate/(R)-2-methylmalate dehydratase large subunit: 125858494; 3-isopropylmalate/(R)-2-methylmalate dehydratase small subunit: 125874062.
Step 4: D-erythro-3-Methylmalate => 2-Oxobutanoate. 2-Oxobutanoate + CO2 + NADH + H+ <=> D-erythro-3-Methylmalate + NAD+ (R00994, EC 1.1.1.85). Catalysed by 3-isopropylmalate dehydrogenase: 125867651.

Further reactions:
L-Aspartate => 4-Phospho-L-aspartate. ATP + L-Aspartate <=> ADP + 4-Phospho-L-aspartate (R00480, EC 2.7.2.4). Catalysed by aspartate kinase: 125867284.
4-Phospho-L-aspartate => L-Aspartate 4-semialdehyde. L-Aspartate 4-semialdehyde + Orthophosphate + NADP+ <=> 4-Phospho-L-aspartate + NADPH + H+ (R02291, EC 1.2.1.11). Catalysed by aspartate-semialdehyde dehydrogenase: 125868195.
2-Oxoglutarate <=> L-Glutamate. L-Alanine + 2-Oxoglutarate <=> Pyruvate + L-Glutamate (R00258, EC 2.6.1.2). Catalysed by alanine transaminase: 125857850, 125857852, 125874512; glutamate--glyoxylate aminotransferase: 125841717, 125867774.
Links 2-Oxoglutarate + L-Phenylalanine and L-Glutamate + Phenylpyruvate. L-Phenylalanine + 2-Oxoglutarate <=> Phenylpyruvate + L-Glutamate (R00694, EC 2.6.1.1). Catalysed by aspartate aminotransferase, chloroplastic: 125878283; aspartate aminotransferase, cytoplasmic: 125842015, 125876421; aspartate aminotransferase, mitochondrial: 125865411, 125875724.
Links 2-Oxoglutarate + L-Tyrosine and L-Glutamate + 3-(4-Hydroxyphenyl)pyruvate. L-Tyrosine + 2-Oxoglutarate <=> 3-(4-Hydroxyphenyl)pyruvate + L-Glutamate (R00734, EC 2.6.1.1). Catalysed by aspartate aminotransferase, chloroplastic: 125878283; aspartate aminotransferase, cytoplasmic: 125842015, 125876421; aspartate aminotransferase, mitochondrial: 125865411, 125875724.
2-Oxoglutarate => Succinyl-CoA. 2-Oxoglutarate + CoA + NAD+ <=> Succinyl-CoA + CO2 + NADH + H+ (R08549, EC 1.2.1.105). Catalysed by 2-oxoglutarate dehydrogenase E1 component: 125854626, 125866567; dihydrolipoyl dehydrogenase: 125851148, 125863255, 125866627, 125869160; 2-oxoglutarate dehydrogenase E2 component (dihydrolipoamide succinyltransferase): 125862266, 125876093.
2-Oxoadipate => Glutaryl-CoA. 2-Oxoadipate + CoA + NAD+ <=> Glutaryl-CoA + CO2 + NADH + H+ (R01933, EC 1.2.1.-). Catalysed by dihydrolipoyl dehydrogenase: 125851148, 125863255, 125866627, 125869160; 2-oxoglutarate dehydrogenase E2 component (dihydrolipoamide succinyltransferase): 125862266, 125876093.
Pyruvate => Acetyl-CoA. Pyruvate + CoA + NAD+ <=> Acetyl-CoA + CO2 + NADH + H+ (R00209, EC 1.2.1.104). Catalysed by pyruvate dehydrogenase E1 component subunit alpha: 125856427, 125861957, 125867847, 125876246; pyruvate dehydrogenase E1 component subunit beta: 125854824, 125858626, 125868695, 125874018, 125878341; dihydrolipoyl dehydrogenase: 125851148, 125863255, 125866627, 125869160; pyruvate dehydrogenase E2 component (dihydrolipoyllysine-residue acetyltransferase): 125845418, 125845582, 125850054, 125866885, 125876350.
3-Methyl-2-oxobutanoic acid => 2-Methylpropanoyl-CoA. 3-Methyl-2-oxobutanoic acid + CoA + NAD+ <=> 2-Methylpropanoyl-CoA + CO2 + NADH + H+ (R01210, EC 1.2.1.25). Catalysed by 2-oxoisovalerate dehydrogenase E1 component subunit alpha: 125856315, 125861829, 125862899, 125867094, 125874074, 125875132; 2-oxoisovalerate dehydrogenase E1 component subunit beta: 125870987; dihydrolipoyl dehydrogenase: 125851148, 125863255, 125866627, 125869160; 2-oxoisovalerate dehydrogenase E2 component (dihydrolipoyl transacylase): 125853795.
2-Oxobutanoate <=> (S)-2-Aminobutanoate. (S)-2-Aminobutanoate + 2-Oxoglutarate <=> 2-Oxobutanoate + L-Glutamate (R10991, EC 2.6.1.42). Catalysed by branched-chain amino acid aminotransferase: 125846366, 125855530, 125855531, 125859846, 125863148, 125863149, 125875695.
2-Oxobutanoate <=> (S)-2-Aminobutanoate. L-Alanine + 2-Oxobutanoate <=> Pyruvate + (S)-2-Aminobutanoate (R10992, EC 2.6.1.44). Catalysed by alanine-glyoxylate transaminase / (R)-3-amino-2-methylpropionate-pyruvate transaminase: 125854359, 125865502.
(S)-3-Methyl-2-oxopentanoic acid => (S)-2-Methylbutanoyl-CoA. (S)-3-Methyl-2-oxopentanoic acid + CoA + NAD+ <=> (S)-2-Methylbutanoyl-CoA + CO2 + NADH + H+ (R03171, EC 1.2.1.25). Catalysed by 2-oxoisovalerate dehydrogenase E1 component subunit alpha: 125856315, 125861829, 125862899, 125867094, 125874074, 125875132; 2-oxoisovalerate dehydrogenase E1 component subunit beta: 125870987; dihydrolipoyl dehydrogenase: 125851148, 125863255, 125866627, 125869160; 2-oxoisovalerate dehydrogenase E2 component (dihydrolipoyl transacylase): 125853795.
Oxaloacetate <=> L-Aspartate. L-Aspartate + 2-Oxoglutarate <=> Oxaloacetate + L-Glutamate (R00355, EC 2.6.1.1). Catalysed by aspartate aminotransferase, chloroplastic: 125878283; aspartate aminotransferase, cytoplasmic: 125842015, 125876421; aspartate aminotransferase, mitochondrial: 125865411, 125875724.
alpha-Isopropylmalate => (2R,3S)-3-Isopropylmalate. (2R,3S)-3-Isopropylmalate <=> alpha-Isopropylmalate (R10170, EC 4.2.1.33). Catalysed by 3-isopropylmalate/(R)-2-methylmalate dehydratase large subunit: 125858494; 3-isopropylmalate/(R)-2-methylmalate dehydratase small subunit: 125874062.
(2R,3S)-3-Isopropylmalate => 4-Methyl-2-oxopentanoate. (2R,3S)-3-Isopropylmalate + NAD+ <=> 4-Methyl-2-oxopentanoate + CO2 + NADH + H+ (R10052, EC 1.1.1.85). Catalysed by 3-isopropylmalate dehydrogenase: 125867651.
4-Methyl-2-oxopentanoate <=> L-Leucine. L-Leucine + 2-Oxoglutarate <=> 4-Methyl-2-oxopentanoate + L-Glutamate (R01090, EC 2.6.1.42). Catalysed by branched-chain amino acid aminotransferase: 125846366, 125855530, 125855531, 125859846, 125863148, 125863149, 125875695.
4-Methyl-2-oxopentanoate => 3-Methylbutanoyl-CoA. 4-Methyl-2-oxopentanoate + CoA + NAD+ <=> 3-Methylbutanoyl-CoA + CO2 + NADH + H+ (R01651, EC 1.2.1.25). Catalysed by 2-oxoisovalerate dehydrogenase E1 component subunit alpha: 125856315, 125861829, 125862899, 125867094, 125874074, 125875132; 2-oxoisovalerate dehydrogenase E1 component subunit beta: 125870987; dihydrolipoyl dehydrogenase: 125851148, 125863255, 125866627, 125869160; 2-oxoisovalerate dehydrogenase E2 component (dihydrolipoyl transacylase): 125853795.
L-Alanine <=> Pyruvate. L-Alanine + Glyoxylate <=> Pyruvate + Glycine (R00369, EC 2.6.1.44). Catalysed by alanine-glyoxylate transaminase / (R)-3-amino-2-methylpropionate-pyruvate transaminase: 125854359, 125865502; alanine-glyoxylate transaminase / serine-glyoxylate transaminase / serine-pyruvate transaminase: 125870792; glutamate--glyoxylate aminotransferase: 125841717, 125867774.
Indolylmethylthiohydroximate => Indolylmethyl-desulfoglucosinolate. Indolylmethylthiohydroximate + UDP-glucose <=> Indolylmethyl-desulfoglucosinolate + UDP (R08164, EC 2.4.1.195). Catalysed by N-hydroxythioamide S-beta-glucosyltransferase: 125866975, 125869352.
2-(2'-Methylthio)ethylmalic acid <=> 3-(2'-Methylthio)ethylmalic acid (R08620, EC 4.2.1.170). Catalysed by 3-isopropylmalate/(R)-2-methylmalate dehydratase large subunit: 125858494.
Links 2-Oxo-5-methylthiopentanoic acid and Homomethionine. 2-Oxo-5-methylthiopentanoic acid + L-Amino acid <=> Homomethionine + 2-Oxo acid (R08622, EC 2.6.1.-). Catalysed by branched-chain amino acid aminotransferase: 125846366, 125855530, 125855531, 125859846, 125863148, 125863149, 125875695.
4-Methylthiobutylthiohydroximate => 3-Methylthiopropyl-desulfoglucosinolate. 4-Methylthiobutylthiohydroximate + UDP-glucose <=> 3-Methylthiopropyl-desulfoglucosinolate + UDP (R08668, EC 2.4.1.195). Catalysed by N-hydroxythioamide S-beta-glucosyltransferase: 125866975, 125869352.
2-(3'-Methylthio)propylmalic acid <=> 3-(3'-Methylthio)propylmalic acid (R08624, EC 4.2.1.170). Catalysed by 3-isopropylmalate/(R)-2-methylmalate dehydratase large subunit: 125858494.
Links 2-Oxo-6-methylthiohexanoic acid and Dihomomethionine. 2-Oxo-6-methylthiohexanoic acid + L-Amino acid <=> Dihomomethionine + 2-Oxo acid (R08626, EC 2.6.1.-). Catalysed by branched-chain amino acid aminotransferase: 125846366, 125855530, 125855531, 125859846, 125863148, 125863149, 125875695.
2-(4'-Methylthio)butylmalic acid <=> 3-(4'-Methylthio)butylmalic acid (R08628, EC 4.2.1.170). Catalysed by 3-isopropylmalate/(R)-2-methylmalate dehydratase large subunit: 125858494.
2-(5'-Methylthio)pentylmalic acid <=> 3-(5'-Methylthio)pentylmalic acid (R08634, EC 4.2.1.170). Catalysed by 3-isopropylmalate/(R)-2-methylmalate dehydratase large subunit: 125858494.
2-(6'-Methylthio)hexylmalic acid <=> 3-(6'-Methylthio)hexylmalic acid (R08641, EC 4.2.1.170). Catalysed by 3-isopropylmalate/(R)-2-methylmalate dehydratase large subunit: 125858494.
2-(7'-Methylthio)heptylmalic acid <=> 3-(7'-Methylthio)heptylmalic acid (R08645, EC 4.2.1.170). Catalysed by 3-isopropylmalate/(R)-2-methylmalate dehydratase large subunit: 125858494.
Phenylacetothiohydroximate => Benzyl-desulfoglucosinolate. UDP-glucose + Phenylacetothiohydroximate <=> UDP + Desulfoglucotropeolin (R03213, EC 2.4.1.195). Catalysed by N-hydroxythioamide S-beta-glucosyltransferase: 125866975, 125869352.

Name of this pathway: 2-Oxocarboxylic acid metabolism - Solanum stenotomum
KEGG pathway sstn01210
Class: Pathway map

2-Oxocarboxylic acids, also called 2-oxo acids and alpha-keto acids, are the most elementary set of metabolites that includes pyruvate (2-oxopropanoate), 2-oxobutanoate, oxaloacetate (2-oxosuccinate) and 2-oxoglutarate. This diagram illustrates the architecture of chain extension and modification reaction modules for 2-oxocarboxylic acids. The chain extension module RM001 is a tricarboxylic pathway where acetyl-CoA derived carbon is used to extend the chain length by one. The chain modification modules RM002 (including RM032) and RM033, together with a reductive amination step (RC00006 or RC00036), generate basic and branched-chain amino acids, respectively. The modification module RM030 is used in the biosynthesis of glucosinolates, a class of plant secondary metabolites, for conversion to oxime followed by addition of thio-glucose moiety. Furthermore, the chain extension from 2-oxoadipate to 2-oxosuberate is followed by coenzyme B biosynthesis in methonogenic archaea.

Modules complete in this genome:
Valine/isoleucine biosynthesis, pyruvate => valine / 2-oxobutanoate => isoleucine (M00019)
Ornithine biosynthesis, glutamate => ornithine (M00028)
Citrate cycle, first carbon oxidation, oxaloacetate => 2-oxoglutarate (M00010)
Leucine biosynthesis, 2-oxoisovalerate => 2-oxoisocaproate (M00432)
Pyruvate oxidation, pyruvate => acetyl-CoA (M00307)

Related pathways:
Citrate cycle (TCA cycle); Arginine biosynthesis; Alanine, aspartate and glutamate metabolism; Glycine, serine and threonine metabolism; Cysteine and methionine metabolism; Valine, leucine and isoleucine biosynthesis; Lysine biosynthesis; Lysine degradation; Pyruvate metabolism; Propanoate metabolism; Glucosinolate biosynthesis
